miBC2022_Adlercreutzia_agrestimuris_DSM109821-draft (thh32/MiMiC2): glucosinolate biosynthesis from hexahomomethionine
Organism: an organism or community that the file does not name
7 reactions and 1 gene.

1. L-Cysteine hydrogen-sulfide-lyase (deaminating; pyruvate-forming), EC 4.4.1.13, 4.4.1.6, 4.4.1.8
   H2O + L-Cysteine => Pyruvate + H+ + NH3 + H2S  (cytosol)
   Genes: NODE_1_length_816679_cov_539.332728_178291_177056

2. L-Cystine L-Cysteine-lyase (deaminating), EC 4.4.1.13, 4.4.1.6, 4.4.1.8
   H2O + L-Cystine <=> Pyruvate + NH3 + Thiocysteine  (cytosol)
   Genes: NODE_1_length_816679_cov_539.332728_178291_177056

3. Cystathionine L-homocysteine-lyase (deaminating), EC 4.4.1.13, 4.4.1.6, 4.4.1.8
   H2O + Cystathionine => Pyruvate + NH3 + Homocysteine  (cytosol)
   Genes: NODE_1_length_816679_cov_539.332728_178291_177056

4. Selenocystathionine L-homocysteine-lyase (deaminating), EC 4.4.1.13, 4.4.1.6, 4.4.1.8
   H2O + Selenocystathionine => Pyruvate + NH3 + Selenohomocysteine  (cytosol)
   Genes: NODE_1_length_816679_cov_539.332728_178291_177056

5. S-Alkyl-L-cysteine alkylthiol-lyase (deaminating), EC 4.4.1.13, 4.4.1.6, 4.4.1.8
   H+ + H2O + S-Alkyl-L-cysteine => Pyruvate + NH3 + Alkyl thiol  (cytosol)
   Genes: NODE_1_length_816679_cov_539.332728_178291_177056

6. RS-CH2-CH(NH3+)COO- thiol-lyase (deaminating), EC 4.4.1.13, 4.4.1.6, 4.4.1.8
   H+ + H2O + S-Aryl-L-cysteine => Pyruvate + NH3 + RSH  (cytosol)
   Genes: NODE_1_length_816679_cov_539.332728_178291_177056

7. L-cystathionine L-homocysteine-lyase (deaminating; pyruvate-forming), EC 4.4.1.13, 4.4.1.6, 4.4.1.8
   H2O + (2R)-2-azaniumyl-4-{[(2R)-2-azaniumyl-2-carboxylatoethyl]sulfanyl}butanoate => Pyruvate + NH3 + Homocysteine  (cytosol)
   Genes: NODE_1_length_816679_cov_539.332728_178291_177056